GDP-mannose biosynthesis in an organism or community that the file does not name
Subsystem of SRR22360816_bin.25 (ParkinsonLab/Chicken_microbiome), a genome-scale metabolic model of an organism or community that the file does not name. It holds 5 reactions and 2 genes.

1. D-glucose-6-phosphate aldose-ketose-isomerase (rxn00558_c0), EC 5.3.1.9
   D-glucose-6-phosphate <=> D-fructose-6-phosphate  (cytosol)
   Genes: k141_133653_353_1594

2. beta-D-Glucose 6-phosphate ketol-isomerase (rxn02380_c0), EC 5.3.1.9
   beta-D-Glucose 6-phosphate <=> D-fructose-6-phosphate  (cytosol)
   Genes: k141_133653_353_1594

3. D-Mannose 6-phosphate 1,6-phosphomutase (rxn01329_c0), EC 5.4.2.8, 2.7.5.7
   D-mannose-6-phosphate <=> D-Mannose1-phosphate  (cytosol)
   Genes: k141_89269_5550_3844

4. alpha-D-Glucose 6-phosphate ketol-isomerase (rxn01977_c0), EC 5.3.1.9
   D-glucose-6-phosphate <=> beta-D-Glucose 6-phosphate  (cytosol)
   Genes: k141_133653_353_1594

5. alpha-D-Glucose 6-phosphate ketol-isomerase (rxn15364_c0), EC 5.3.1.9
   6-O-phosphonato-alpha-D-glucopyranose <=> 6-O-phosphonato-beta-D-fructofuranose  (cytosol)
   Genes: k141_133653_353_1594